alpha-Linolenic acid metabolism in Methylobacterium nodulans (strain ORS2060 / LMG 21967)
Subsystem of Path2Models BMID000000141570, a genome-scale metabolic model of Methylobacterium nodulans (strain ORS2060 / LMG 21967). It holds 6 reactions and 22 genes.
The model assigns no subsystems; reactions are grouped by the KEGG pathway of their KEGG reaction, so a group may be only a fragment of its pathway. Arrows are two-way because the pipeline did not curate directions.

1. R07899 (MNXR17658_i), EC 2.3.1.16
   CoA + OPC4-3-ketoacyl-CoA <=> acetyl-CoA(4-) + jasmonoyl-CoA  (intracellular)
   Genes: MetaCyc_GCZK_3389_MONOMER or MetaCyc_GCZK_5294_MONOMER or MetaCyc_GCZK_5500_MONOMER

2. R07895 (MNXR17654_i), EC 2.3.1.16
   CoA + OPC6-3-ketoacyl-CoA <=> acetyl-CoA(4-) + OPC4-CoA  (intracellular)
   Genes: MetaCyc_GCZK_3389_MONOMER or MetaCyc_GCZK_5294_MONOMER or MetaCyc_GCZK_5500_MONOMER

3. R07891 (MNXR17650_i), EC 2.3.1.16
   CoA + OPC8-3-ketoacyl-CoA <=> acetyl-CoA(4-) + OPC6-CoA  (intracellular)
   Genes: MetaCyc_GCZK_3389_MONOMER or MetaCyc_GCZK_5294_MONOMER or MetaCyc_GCZK_5500_MONOMER

4. R07897 (MNXR17656_i), EC 4.2.1.17, 4.2.1.74
   H2O + OPC4-trans-2-enoyl-CoA <=> OPC4-3-hydroxyacyl-CoA  (intracellular)
   Genes: MetaCyc_GCZK_8549_MONOMER or MetaCyc_GCZK_8754_MONOMER or MetaCyc_GCZK_147_MONOMER or MetaCyc_GCZK_154_MONOMER or MetaCyc_GCZK_659_MONOMER or MetaCyc_GCZK_815_MONOMER or MetaCyc_GCZK_1171_MONOMER or MetaCyc_GCZK_1215_MONOMER or MetaCyc_GCZK_2796_MONOMER or MetaCyc_GCZK_2866_MONOMER or MetaCyc_GCZK_3308_MONOMER or MetaCyc_GCZK_3327_MONOMER or MetaCyc_GCZK_3387_MONOMER or MetaCyc_GCZK_3391_MONOMER or MetaCyc_GCZK_3508_MONOMER or MetaCyc_GCZK_4018_MONOMER or MetaCyc_GCZK_5582_MONOMER or MetaCyc_GCZK_6528_MONOMER or MetaCyc_GCZK_7656_MONOMER

5. R07889 (MNXR17648_i), EC 4.2.1.17, 4.2.1.74
   H2O + OPC8-trans-2-enoyl-CoA <=> OPC8-3-hydroxyacyl-CoA  (intracellular)
   Genes: MetaCyc_GCZK_8549_MONOMER or MetaCyc_GCZK_8754_MONOMER or MetaCyc_GCZK_147_MONOMER or MetaCyc_GCZK_154_MONOMER or MetaCyc_GCZK_659_MONOMER or MetaCyc_GCZK_815_MONOMER or MetaCyc_GCZK_1171_MONOMER or MetaCyc_GCZK_1215_MONOMER or MetaCyc_GCZK_2796_MONOMER or MetaCyc_GCZK_2866_MONOMER or MetaCyc_GCZK_3308_MONOMER or MetaCyc_GCZK_3327_MONOMER or MetaCyc_GCZK_3387_MONOMER or MetaCyc_GCZK_3391_MONOMER or MetaCyc_GCZK_3508_MONOMER or MetaCyc_GCZK_4018_MONOMER or MetaCyc_GCZK_5582_MONOMER or MetaCyc_GCZK_6528_MONOMER or MetaCyc_GCZK_7656_MONOMER

6. R07893 (MNXR17652_i), EC 4.2.1.17, 4.2.1.74
   H2O + OPC6-trans-2-enoyl-CoA <=> OPC6-3-hydroxyacyl-CoA  (intracellular)
   Genes: MetaCyc_GCZK_8549_MONOMER or MetaCyc_GCZK_8754_MONOMER or MetaCyc_GCZK_147_MONOMER or MetaCyc_GCZK_154_MONOMER or MetaCyc_GCZK_659_MONOMER or MetaCyc_GCZK_815_MONOMER or MetaCyc_GCZK_1171_MONOMER or MetaCyc_GCZK_1215_MONOMER or MetaCyc_GCZK_2796_MONOMER or MetaCyc_GCZK_2866_MONOMER or MetaCyc_GCZK_3308_MONOMER or MetaCyc_GCZK_3327_MONOMER or MetaCyc_GCZK_3387_MONOMER or MetaCyc_GCZK_3391_MONOMER or MetaCyc_GCZK_3508_MONOMER or MetaCyc_GCZK_4018_MONOMER or MetaCyc_GCZK_5582_MONOMER or MetaCyc_GCZK_6528_MONOMER or MetaCyc_GCZK_7656_MONOMER

Genes: MetaCyc_GCZK_3389_MONOMER, MetaCyc_GCZK_5294_MONOMER, MetaCyc_GCZK_5500_MONOMER, MetaCyc_GCZK_8549_MONOMER, MetaCyc_GCZK_8754_MONOMER, MetaCyc_GCZK_147_MONOMER, MetaCyc_GCZK_154_MONOMER, MetaCyc_GCZK_659_MONOMER, MetaCyc_GCZK_815_MONOMER, MetaCyc_GCZK_1171_MONOMER, MetaCyc_GCZK_1215_MONOMER, MetaCyc_GCZK_2796_MONOMER, MetaCyc_GCZK_2866_MONOMER, MetaCyc_GCZK_3308_MONOMER, MetaCyc_GCZK_3327_MONOMER, MetaCyc_GCZK_3387_MONOMER, MetaCyc_GCZK_3391_MONOMER, MetaCyc_GCZK_3508_MONOMER, MetaCyc_GCZK_4018_MONOMER, MetaCyc_GCZK_5582_MONOMER, MetaCyc_GCZK_6528_MONOMER, MetaCyc_GCZK_7656_MONOMER